Lactobacillus fermentum strain LAC FRN-92 (Tjmoutinho/Lactobacillus): Reactions with no subsystem (part 2 of 2)
Organism: Limosilactobacillus fermentum
284 reactions and 217 genes.

144. ADP:D-fructose-6-phosphate 1-phosphotransferase (rxn04043_c), EC 2.7.1.146
   ADP + D-fructose-6-phosphate <=> AMP + 2 H+ + D-fructose-1,6-bisphosphate  (cytosol)
   Genes: 1613_._136_._peg_._1458 or 1613_._136_._peg_._1462 or 1613_._136_._peg_._1862

145. CTP:D-fructose-6-phosphate 1-phosphotransferase (rxn00554_c), EC 2.7.1.11
   CTP + D-fructose-6-phosphate <=> H+ + CDP + D-fructose-1,6-bisphosphate  (cytosol)
   Genes: 1613_._136_._peg_._1056 or 1613_._136_._peg_._329

146. D-mannose-6-phosphate aldose-ketose-isomerase (rxn00559_c), EC 5.3.1.8
   D-mannose-6-phosphate <=> D-fructose-6-phosphate  (cytosol)
   Genes: 1613_._136_._peg_._1706

147. D-glucose-6-phosphate aldose-ketose-isomerase (rxn00558_c), EC 5.3.1.9
   D-glucose-6-phosphate <=> D-fructose-6-phosphate  (cytosol)
   Genes: 1613_._136_._peg_._1835 or 1613_._136_._peg_._1859 or 1613_._136_._peg_._2065 or 1613_._136_._peg_._468 or 1613_._136_._peg_._618

148. Maltodextrin glucosidase (maltoheptaose) (rxn08936_c)
   H2O + Maltoheptaose <=> D-Glucose + Maltohexaose  (cytosol)
   Genes: 1613_._136_._peg_._1871

149. ATP:nucleoside-phosphate phosphotransferase (rxn05814_c), EC 2.7.4.4
   ATP + Nucleoside phosphate <=> ADP + NDP  (cytosol)
   Genes: 1613_._136_._peg_._421

150. myristoyl-lipoteichoic acid synthesis (n=24), unlinked, D-alanine substituted (rxn10317_c)
   24 ATP + 24 D-Alanine + Myristoyllipoteichoic acid (n=24), linked, unsubstituted => 24 PPi + 24 AMP + 50 H+ + Myristoyllipoteichoic acid (n=24), linked, D-alanine substituted  (cytosol)
   Genes: 1613_._136_._peg_._1795

151. diacylglycerol kinase (n-C14:1) (rxn08296_c), EC 2.7.1.107
   ATP + 1,2-Diacyl-sn-glycerol ditetradec-7-enoyl <=> ADP + 1,2-ditetradec-7-enoyl-sn-glycerol 3-phosphate  (cytosol)
   Genes: 1613_._136_._peg_._1755

152. CDP-diacylglycerol synthetase (n-C14:1) (rxn08308_c), EC 2.7.7.41
   CTP + 1,2-ditetradec-7-enoyl-sn-glycerol 3-phosphate <=> PPi + H+ + CDP-1,2-ditetradec-7-enoylglycerol  (cytosol)
   Genes: 1613_._136_._peg_._1192

153. O3-acetyl-L-serine:thiosulfate 2-amino-2-carboxyethyltransferase (reducing, L-cysteine-forming) (rxn05733_c), EC 2.5.1.47, 2.5.1.49
   H2S2O3 + O-Acetyl-L-serine + trdrd => Acetate + H+ + Sulfite + L-Cysteine + trdox  (cytosol)
   Genes: 1613_._136_._peg_._21

154. NADH dehydrogenase (menaquinone-8 & 0 protons) (rxn08971_c), EC 1.6.5.3
   NADH + H+ + Menaquinone 8 => NAD + Menaquinol 8  (cytosol)
   Genes: 1613_._136_._peg_._558

155. quinone reductase (rxn08976_c), EC 1.6.5.2, 1.6.5.3
   NADH + H+ + 2-Demethylmenaquinone 8 => NAD + 2-Demethylmenaquinol 8  (cytosol)
   Genes: 1613_._136_._peg_._558

156. rxn03185 (rxn03185_c), EC 2.4.99.8
   CMP-N-acetylneuraminate + GD1a <=> CMP + H+ + GT1b  (cytosol)
   Genes: 1613_._136_._peg_._416

157. rxn02687 (rxn02687_c), EC 1.1.1.379, 1.2.1.-
   NAD + (R)-Mandelate <=> NADH + H+ + Benzoylformate  (cytosol)
   Genes: 1613_._136_._peg_._1607

158. ATP:sedoheptulose 1-phosphotransferase (rxn02703_c), EC 2.7.1.3
   ATP + Volemulose <=> ADP + Sedoheptulose 1-phosphate  (cytosol)
   Genes: 1613_._136_._peg_._1220

159. reduced-riboflavin:NAD+ oxidoreductase (rxn08521_c), EC 1.5.1.30, 1.5.1.41
   NADH + 2 H+ + Riboflavin <=> NAD + Reduced riboflavin  (cytosol)
   Genes: 1613_._136_._peg_._413

160. 2-Acetolactate carboxy-lyase (rxn02113_c), EC 4.1.1.5
   H+ + ALCTT => CO2 + ACTN  (cytosol)
   Genes: 1613_._136_._peg_._474

161. NAD kinase (dTTP) (rxn10060_c), EC 2.7.1.23
   NAD + TTP <=> NADP + H+ + dTDP  (cytosol)
   Genes: 1613_._136_._peg_._857

162. methionyl aminopeptidase (rxn12638_c)
   H2O + gly-pro-L => Glycine + L-Proline  (cytosol)
   Genes: 1613_._136_._peg_._283 or 1613_._136_._peg_._410

163. lactate oxidation (rxn08792_c), EC 1.1.2.3
   L-Lactate + Ubiquinone-8 => Pyruvate + Ubiquinol-8  (cytosol)
   Genes: 1613_._136_._peg_._1112 or 1613_._136_._peg_._1484 or 1613_._136_._peg_._1715 or 1613_._136_._peg_._19 or 1613_._136_._peg_._887

164. 2-Acetolactate pyruvate-lyase (carboxylating) (rxn02185_c), EC 2.2.1.6
   TPP + ALCTT <=> Pyruvate + 2-Hydroxyethyl-ThPP  (cytosol)
   Genes: 1613_._136_._peg_._653

165. isopentadecanoyl-Diacylglycerol kinase (rxn10256_c), EC 2.7.1.107
   ATP + 1,2-Diisopentadecanoyl-sn-glycerol <=> ADP + 1,2-diisopentadecanoyl-sn-glycerol 3-phosphate  (cytosol)
   Genes: 1613_._136_._peg_._1755

166. isopentadecanoyl-phosphatidate cytidylyltransferase (rxn10223_c), EC 2.7.7.41
   CTP + 1,2-diisopentadecanoyl-sn-glycerol 3-phosphate <=> PPi + H+ + CDP-1,2-diisopentadecanoylglycerol  (cytosol)
   Genes: 1613_._136_._peg_._1192

167. Biuret amidohydrolase (rxn03848_c), EC 3.5.1.84
   H2O + H+ + Biuret <=> CO2 + NH3 + Urea  (cytosol)
   Genes: 1613_._136_._peg_._381 or 1613_._136_._peg_._896

168. diacylglycerol kinase (n-C18:1) (rxn08300_c), EC 2.7.1.107
   ATP + 1,2-Diacyl-sn-glycerol dioctadec-11-enoyl <=> ADP + 1,2-dioctadec-11-enoyl-sn-glycerol 3-phosphate  (cytosol)
   Genes: 1613_._136_._peg_._1755

169. CDP-diacylglycerol synthetase (n-C18:1) (rxn08312_c), EC 2.7.7.41
   CTP + 1,2-dioctadec-11-enoyl-sn-glycerol 3-phosphate <=> PPi + H+ + CDP-1,2-dioctadec-11-enoylglycerol  (cytosol)
   Genes: 1613_._136_._peg_._1192

170. diacylglycerol kinase (n-C16:0) (rxn08297_c), EC 2.7.1.107
   ATP + 1,2-Diacyl-sn-glycerol dihexadecanoyl <=> ADP + 1,2-dihexadecanoyl-sn-glycerol 3-phosphate  (cytosol)
   Genes: 1613_._136_._peg_._1755

171. CDP-diacylglycerol synthetase (n-C16:0) (rxn08309_c), EC 2.7.7.41
   CTP + 1,2-dihexadecanoyl-sn-glycerol 3-phosphate <=> PPi + H+ + CDP-1,2-dihexadecanoylglycerol  (cytosol)
   Genes: 1613_._136_._peg_._1192

172. isopentadecanoyl-lipoteichoic acid synthesis (n=24), unlinked, D-alanine substituted (rxn10322_c)
   24 ATP + 24 D-Alanine + Isopentadecanoyllipoteichoic acid (n=24), linked, unsubstituted => 24 PPi + 24 AMP + 48 H+ + Isopentadecanoyllipoteichoic acid (n=24), linked, D-alanine substituted  (cytosol)
   Genes: 1613_._136_._peg_._1795

173. 14-methyl-trans-pentadec-2-enoyl-ACP:NAD+ oxidoreductase (A-specific) (rxn05450_c), EC 1.3.1.0
   NADH + H+ + 14-methyl-trans-pentadec-2-enoyl-ACP => NAD + 14-methyl-pentadecanoyl-ACP  (cytosol)
   Genes: 1613_._136_._peg_._48

174. Undecaprenyl-diphospho-N-acetylmuramoyl-(N-acetylglucosamine)- (rxn03406_c), EC 6.3.1.2
   ATP + NH3 + Undecaprenyl-diphospho-N-acetylmuramoyl-(N-acetylglucosamine)-L-alanyl-D-glutamyl-L-lysyl-D-alanyl-D-alanine => ADP + Phosphate + H+ + Undecaprenyl-diphospho-N-acetylmuramoyl-(N-acetylglucosamine)-L-alanyl-D-glutaminyl-L-lysyl-D-alanyl-D-alanine  (cytosol)
   Genes: 1613_._136_._peg_._401

175. 10-methyl-trans-undec-2-enoyl-ACP:NAD+ oxidoreductase (A-specific) (rxn05448_c), EC 1.3.1.0
   NADH + H+ + 10-methyl-trans-undec-2-enoyl-ACP => NAD + 10-methyl-undecanoyl-ACP  (cytosol)
   Genes: 1613_._136_._peg_._48

176. 10-methyl-undecanoyl-ACP:malonyl-[acyl-carrier-protein] C-acyltransferase (decarboxylating) (rxn05425_c), EC 2.3.1.0
   Malonyl-acyl-carrierprotein- + 10-methyl-undecanoyl-ACP => CO2 + ACP + 12-methyl-3-oxo-tridecanoyl-ACP  (cytosol)
   Genes: 1613_._136_._peg_._54 and 1613_._136_._peg_._58

177. 6-methyl-trans-hept-2-enoyl-ACP:NAD+ oxidoreductase (A-specific) (rxn05446_c), EC 1.3.1.0
   NADH + H+ + 6-methyl-trans-hept-2-enoyl-ACP => NAD + 6-methyl-heptanoyl-ACP  (cytosol)
   Genes: 1613_._136_._peg_._48

178. 6-methyl-heptanoyl-ACP:malonyl-[acyl-carrier-protein] C-acyltransferase (decarboxylating) (rxn05417_c), EC 2.3.1.0
   Malonyl-acyl-carrierprotein- + 6-methyl-heptanoyl-ACP => CO2 + ACP + 8-methyl-3-oxo-nonanoyl-ACP  (cytosol)
   Genes: 1613_._136_._peg_._54 and 1613_._136_._peg_._58

179. guanylate kinase (GMP:dATP) (rxn09562_c)
   H+ + dATP + GMP <=> GDP + dADP  (cytosol)
   Genes: 1613_._136_._peg_._421

180. rxn03282 (rxn03282_c), EC 1.1.1.1
   NAD + 5beta-Cholestane-3alpha,7alpha,26-triol <=> NADH + H+ + 3alpha,7alpha-Dihydroxy-5beta-cholestan-26-al  (cytosol)
   Genes: 1613_._136_._peg_._1352 or 1613_._136_._peg_._143 or 1613_._136_._peg_._1486 or 1613_._136_._peg_._1739 or 1613_._136_._peg_._1759 or 1613_._136_._peg_._1760 or 1613_._136_._peg_._93

181. Isomaltose 6-alpha-D-glucanohydrolase (rxn01259_c), EC 3.2.1.10
   H2O + Brachiose => 2 D-Glucose  (cytosol)
   Genes: 1613_._136_._peg_._1871

182. RNA transcription (rxn13784_c)
   => RNA transcription  (cytosol)
   Genes: 1613_._136_._peg_._1203 and 1613_._136_._peg_._1313 and 1613_._136_._peg_._1347 and 1613_._136_._peg_._1348 and 1613_._136_._peg_._1853 and 1613_._136_._peg_._438 and 1613_._136_._peg_._738 and 1613_._136_._peg_._816 and 1613_._136_._peg_._817

183. 3-Phospho-D-erythronate hydro-lyase (rxn02936_c), EC 4.2.1.11
   3-Phospho-D-erythronate <=> H2O + Phosphoenol-4-deoxy-3-tetrulosonate  (cytosol)
   Genes: 1613_._136_._peg_._1918

184. farnesyl-diphosphate:farnesyl-diphosphate farnesyltransferase (4,4'-diapophytoene forming) (rxn11684_c), EC 2.5.1.96
   2 PPi + 2 H+ + Dehydrosqualene => 2 Farnesyldiphosphate  (cytosol)
   Genes: 1613_._136_._peg_._1899

185. N-Methylhexanamide amidohydrolase (rxn02584_c), EC 3.5.1.39
   H2O + N-Methylhexanamide <=> Methanamine + Hexanoate  (cytosol)
   Genes: 1613_._136_._peg_._224

186. alpha-D-Hexose 1-phosphate 1,6-phosphomutase (rxn02379_c), EC 5.4.2.2
   alpha-D-Hexose 1-phosphate <=> alpha-D-Hexose 6-phosphate  (cytosol)
   Genes: 1613_._136_._peg_._828

187. Acetyl-CoA:maltose O-acetyltransferase (rxn01133_c), EC 2.3.1.79
   Acetyl-CoA + Maltose => CoA + Acetyl-maltose  (cytosol)
   Genes: 1613_._136_._peg_._1119

188. isotetradecanoyl-lipoteichoic acid synthesis (n=24), unlinked, D-alanine substituted (rxn10321_c)
   24 ATP + 24 D-Alanine + Isotetradecanoyllipoteichoic acid (n=24), linked, unsubstituted => 24 PPi + 24 AMP + 48 H+ + Isotetradecanoyllipoteichoic acid (n=24), linked, D-alanine substituted  (cytosol)
   Genes: 1613_._136_._peg_._1795

189. aminopeptidase (rxn12643_c), EC 3.4.13.18
   H2O + Ala-Leu => L-Alanine + L-Leucine  (cytosol)
   Genes: 1613_._136_._peg_._283 or 1613_._136_._peg_._410

190. Secondary_alcohol:NAD+ oxidoreductase (rxn05872_c), EC 1.1.1.1
   NAD + Secondary alcohol <=> NADH + H+ + Ketone  (cytosol)
   Genes: 1613_._136_._peg_._1352 or 1613_._136_._peg_._143 or 1613_._136_._peg_._1486 or 1613_._136_._peg_._1739 or 1613_._136_._peg_._1759 or 1613_._136_._peg_._1760 or 1613_._136_._peg_._93

191. myristoyl-lipoteichoic acid synthesis (n=24), linked, glucose substituted (rxn10299_c), EC 2.4.1.52
   24 UDP-glucose + Myristoyllipoteichoic acid (n=24), linked, unsubstituted <=> 24 UDP + Myristoyllipoteichoic acid (n=24), linked, glucose substituted  (cytosol)
   Genes: 1613_._136_._peg_._130 or 1613_._136_._peg_._131

192. Protein biosynthesis (rxn13782_c)
   => Protein biosynthesis  (cytosol)
   Genes: (1613_._136_._peg_._105 or 1613_._136_._peg_._393) and (1613_._136_._peg_._1326 or 1613_._136_._peg_._1890) and (1613_._136_._peg_._1758 or 1613_._136_._peg_._1850) and 1613_._136_._peg_._101 and 1613_._136_._peg_._109 and 1613_._136_._peg_._111 and 1613_._136_._peg_._1152 and 1613_._136_._peg_._1187 and 1613_._136_._peg_._120 and 1613_._136_._peg_._1306 and 1613_._136_._peg_._1307 and 1613_._136_._peg_._1312 and 1613_._136_._peg_._1314 and 1613_._136_._peg_._1315 and 1613_._136_._peg_._1316 and 1613_._136_._peg_._1320 and 1613_._136_._peg_._1321 and 1613_._136_._peg_._1322 and 1613_._136_._peg_._1323 and 1613_._136_._peg_._1324 and 1613_._136_._peg_._1325 and 1613_._136_._peg_._1327 and 1613_._136_._peg_._1328 and 1613_._136_._peg_._1329 and 1613_._136_._peg_._1330 and 1613_._136_._peg_._1331 and 1613_._136_._peg_._1332 and 1613_._136_._peg_._1333 and 1613_._136_._peg_._1334 and 1613_._136_._peg_._1335 and 1613_._136_._peg_._1336 and 1613_._136_._peg_._1337 and 1613_._136_._peg_._1338 and 1613_._136_._peg_._1339 and 1613_._136_._peg_._1340 and 1613_._136_._peg_._1342 and 1613_._136_._peg_._1343 and 1613_._136_._peg_._1389 and 1613_._136_._peg_._1390 and 1613_._136_._peg_._1640 and 1613_._136_._peg_._1747 and 1613_._136_._peg_._1748 and 1613_._136_._peg_._1751 and 1613_._136_._peg_._1851 and 1613_._136_._peg_._1857 and 1613_._136_._peg_._1977 and 1613_._136_._peg_._213 and 1613_._136_._peg_._237 and 1613_._136_._peg_._246 and 1613_._136_._peg_._341 and 1613_._136_._peg_._364 and 1613_._136_._peg_._365 and 1613_._136_._peg_._377 and 1613_._136_._peg_._387 and 1613_._136_._peg_._388 and 1613_._136_._peg_._407 and 1613_._136_._peg_._409 and 1613_._136_._peg_._425 and 1613_._136_._peg_._432 and 1613_._136_._peg_._451 and 1613_._136_._peg_._456 and 1613_._136_._peg_._716 and 1613_._136_._peg_._739 and 1613_._136_._peg_._750 and 1613_._136_._peg_._769 and 1613_._136_._peg_._807 and 1613_._136_._peg_._809 and 1613_._136_._peg_._811 and 1613_._136_._peg_._879 and 1613_._136_._peg_._909 and 1613_._136_._peg_._910 and 1613_._136_._peg_._922 and 1613_._136_._peg_._923 and 1613_._136_._peg_._924 and 1613_._136_._peg_._99

193. isohexadecanoyl-Diacylglycerol kinase (rxn10258_c), EC 2.7.1.107
   ATP + 1,2-Diisohexadecanoyl-sn-glycerol <=> ADP + 1,2-diisohexadecanoyl-sn-glycerol 3-phosphate  (cytosol)
   Genes: 1613_._136_._peg_._1755

194. isohexadecanoyl-phosphatidate cytidylyltransferase (rxn10225_c), EC 2.7.7.41
   CTP + 1,2-diisohexadecanoyl-sn-glycerol 3-phosphate <=> PPi + H+ + CDP-1,2-diisohexadecanoylglycerol  (cytosol)
   Genes: 1613_._136_._peg_._1192

195. palmitoyl-lipoteichoic acid synthesis (n=24), unlinked, D-alanine substituted (rxn10316_c)
   24 ATP + 24 D-Alanine + Palmitoyllipoteichoic acid (n=24), linked, unsubstituted => 24 PPi + 24 AMP + 48 H+ + Palmitoyllipoteichoic acid (n=24), linked, D-alanine substituted  (cytosol)
   Genes: 1613_._136_._peg_._1795

196. isohexadecanoyl-lipoteichoic acid synthesis (n=24), unlinked, D-alanine substituted (rxn10324_c)
   24 ATP + 24 D-Alanine + Isohexadecanoyllipoteichoic acid (n=24), linked, unsubstituted => 24 PPi + 24 AMP + 48 H+ + Isohexadecanoyllipoteichoic acid (n=24), linked, D-alanine substituted  (cytosol)
   Genes: 1613_._136_._peg_._1795

197. Maltodextrin glucosidase (dextrin) (rxn09989_c)
   5 H2O + Dextrin => 6 D-Glucose  (cytosol)
   Genes: 1613_._136_._peg_._1871

198. anteisopentadecanoyl-lipoteichoic acid synthesis (n=24), linked, glucose substituted (rxn10305_c), EC 2.4.1.52
   24 UDP-glucose + Anteisopentadecanoyllipoteichoic acid (n=24), linked, unsubstituted <=> 24 UDP + Anteisopentadecanoyllipoteichoic acid (n=24), linked, glucose substituted  (cytosol)
   Genes: 1613_._136_._peg_._130 or 1613_._136_._peg_._131

199. UDPglucosamine 4-epimerase (rxn02737_c), EC 5.1.3.16
   UDP-glucosamine <=> UDP-galactosamine  (cytosol)
   Genes: 1613_._136_._peg_._1372 or 1613_._136_._peg_._72

200. Arbutin 6-phosphate glucohydrolase (rxn08025_c), EC 3.2.1.86
   H2O + Arbutin-6P <=> D-glucose-6-phosphate + Quinol  (cytosol)
   Genes: 1613_._136_._peg_._937

201. Nitrous-oxide:(acceptor) oxidoreductase (NO-forming) (rxn11932_c), EC 1.7.99.7
   Quinol + 2 NO <=> H2O + Chinone + Nitrous oxide  (cytosol)
   Genes: 1613_._136_._peg_._1259

202. 6-phospho-beta-glucosidase (rxn09992_c)
   H2O + Salicin-6P => D-glucose-6-phosphate + Saligenin  (cytosol)
   Genes: 1613_._136_._peg_._937

203. ATP:erythritol 4-phosphotransferase (rxn01754_c), EC 2.7.1.27
   ATP + Phycite <=> ADP + D-Erythritol 4-phosphate  (cytosol)
   Genes: 1613_._136_._peg_._596

204. 3-Oxooctodecanoyl-ACP:malonyl-[acyl-carrier-protein] C-acyltransferase (decarboxylating) (rxn05460_c), EC 2.3.1.0
   hexadecanoyl-acp + Malonyl-acyl-carrierprotein- => CO2 + ACP + 3-Oxooctodecanoyl-ACP  (cytosol)
   Genes: 1613_._136_._peg_._54 and 1613_._136_._peg_._58

205. rxn04132 (rxn04132_c)
   H2O + 5-Hydroxyisourate => CO2 + H+ + (R)-Allantoin  (cytosol)

206. L-Lactate dehydrogenase (menaquinone) (rxn08793_c), EC 1.1.2.3
   L-Lactate + Menaquinone 8 => Pyruvate + Menaquinol 8  (cytosol)
   Genes: 1613_._136_._peg_._1112 or 1613_._136_._peg_._1484 or 1613_._136_._peg_._1715 or 1613_._136_._peg_._19 or 1613_._136_._peg_._887

207. ATP:viomycin O-phosphotransferase (rxn02576_c), EC 2.7.1.103
   ATP + Viomycin <=> ADP + H+ + O-Phosphoviomycin  (cytosol)
   Genes: 1613_._136_._peg_._1755

208. anteisopentadecanoyl-Diacylglycerol kinase (rxn10257_c), EC 2.7.1.107
   ATP + 1,2-Dianteisopentadecanoyl-sn-glycerol <=> ADP + 1,2-dianteisopentadecanoyl-sn-glycerol 3-phosphate  (cytosol)
   Genes: 1613_._136_._peg_._1755

209. anteisopentadecanoyl-phosphatidate cytidylyltransferase (rxn10224_c), EC 2.7.7.41
   CTP + 1,2-dianteisopentadecanoyl-sn-glycerol 3-phosphate <=> PPi + H+ + CDP-1,2-dianteisopentadecanoylglycerol  (cytosol)
   Genes: 1613_._136_._peg_._1192

210. anteisopentadecanoyl-lipoteichoic acid synthesis (n=24), unlinked, D-alanine substituted (rxn10323_c)
   24 ATP + 24 D-Alanine + Anteisopentadecanoyllipoteichoic acid (n=24), linked, unsubstituted => 24 PPi + 24 AMP + 47 H+ + Anteisopentadecanoyllipoteichoic acid (n=24), linked, D-alanine substituted  (cytosol)
   Genes: 1613_._136_._peg_._1795

211. ATP:protein-L-histidine N(pi)-phosphotransferase (rxn06197_c), EC 2.7.13.1
   ATP + Protein histidine <=> ADP + H+ + Protein N-pros-phosphohistidine  (cytosol)
   Genes: 1613_._136_._peg_._183

212. L-Serine hydro-lyase (adding homocysteine) (rxn03380_c), EC 4.2.1.22
   L-Serine + Selenohomocysteine <=> H2O + Selenocystathionine  (cytosol)
   Genes: 1613_._136_._peg_._1407

213. isotetradecanoyl-lipoteichoic acid synthesis (n=24), linked, glucose substituted (rxn10303_c), EC 2.4.1.52
   24 UDP-glucose + Isotetradecanoyllipoteichoic acid (n=24), linked, unsubstituted <=> 24 UDP + Isotetradecanoyllipoteichoic acid (n=24), linked, glucose substituted  (cytosol)
   Genes: 1613_._136_._peg_._130 or 1613_._136_._peg_._131

214. rxn06750 (rxn06750_c), EC 2.4.99.8
   CMP-N-acetylneuraminate + GM2 <=> CMP + H+ + GD2  (cytosol)
   Genes: 1613_._136_._peg_._416

215. 4-methyl-trans-pent-2-enoyl-ACP:NAD+ oxidoreductase (A-specific) (rxn05445_c), EC 1.3.1.0
   NADH + H+ + 4-methyl-trans-pent-2-enoyl-ACP => NAD + 4-methyl-pentanoyl-ACP  (cytosol)
   Genes: 1613_._136_._peg_._48

216. 4-methyl-pentanoyl-ACP:malonyl-[acyl-carrier-protein] C-acyltransferase (decarboxylating) (rxn05413_c), EC 2.3.1.0
   Malonyl-acyl-carrierprotein- + 4-methyl-pentanoyl-ACP => CO2 + ACP + 6-methyl-3-oxo-heptanoyl-ACP  (cytosol)
   Genes: 1613_._136_._peg_._54 and 1613_._136_._peg_._58

217. 12-methyl-trans-tridec-2-enoyl-ACP:NAD+ oxidoreductase (A-specific) (rxn05449_c), EC 1.3.1.0
   NADH + H+ + 12-methyl-trans-tridec-2-enoyl-ACP => NAD + 12-methyl-tridecanoyl-ACP  (cytosol)
   Genes: 1613_._136_._peg_._48

218. 12-methyl-tridecanoyl-ACP:malonyl-[acyl-carrier-protein] C-acyltransferase (decarboxylating) (rxn05429_c), EC 2.3.1.0
   Malonyl-acyl-carrierprotein- + 12-methyl-tridecanoyl-ACP => CO2 + ACP + 14-methyl-3-oxo-pentadecanoyl-ACP  (cytosol)
   Genes: 1613_._136_._peg_._54 and 1613_._136_._peg_._58

219. [Protein]-L-serine epimerase (rxn06870_c), EC 5.1.1.16
   Protein serine <=> [Protein]-D-serine  (cytosol)
   Genes: 1613_._136_._peg_._203

220. CMP-N-acetylneuraminate:alpha-N-acetylneuraminyl-2,3-beta-D-galactoside alpha-2,8-N-acetylneuraminyltransferase (rxn06728_c), EC 2.4.99.8
   CMP-N-acetylneuraminate + alpha-N-Acetylneuraminyl-2,3-beta-D-galactosyl-R <=> CMP + H+ + alpha-N-Acetylneuraminyl-2,8-alpha-N-acetylneuraminyl-2,3-beta-D- galactosyl-R  (cytosol)
   Genes: 1613_._136_._peg_._416

221. isohexadecanoyl-lipoteichoic acid synthesis (n=24), linked, glucose substituted (rxn10306_c), EC 2.4.1.52
   24 UDP-glucose + Isohexadecanoyllipoteichoic acid (n=24), linked, unsubstituted <=> 24 UDP + Isohexadecanoyllipoteichoic acid (n=24), linked, glucose substituted  (cytosol)
   Genes: 1613_._136_._peg_._130 or 1613_._136_._peg_._131

222. Lysolecithin 2,3-acylmutase (rxn02391_c), EC 5.4.1.1
   3-Lysolecithin <=> 2-Lysolecithin  (cytosol)
   Genes: 1613_._136_._peg_._1580

223. 3-Hydroxy-2-methylpropanoate:NAD+ oxidoreductase (rxn01480_c), EC 1.1.1.31
   NAD + 3-Hydroxyisobutyrate <=> NADH + H+ + 3-Oxo-2-methylpropanoate  (cytosol)
   Genes: 1613_._136_._peg_._1431

224. Dihydrolipoamide:NAD+ oxidoreductase (rxn01241_c), EC 1.8.1.4
   NAD + Dihydrolipoamide <=> NADH + H+ + Lipoamide  (cytosol)
   Genes: 1613_._136_._peg_._1043

225. diacylglycerol kinase (n-C12:0) (rxn08294_c), EC 2.7.1.107
   ATP + 1,2-Diacyl-sn-glycerol didodecanoyl <=> ADP + 1,2-didodecanoyl-sn-glycerol 3-phosphate  (cytosol)
   Genes: 1613_._136_._peg_._1755

226. CDP-diacylglycerol synthetase (n-C12:0) (rxn08306_c), EC 2.7.7.41
   CTP + 1,2-didodecanoyl-sn-glycerol 3-phosphate <=> PPi + H+ + CDP-1,2-didodecanoylglycerol  (cytosol)
   Genes: 1613_._136_._peg_._1192

227. 6-phospho-beta-D-glucosyl-(1->4)-D-glucose 6-phosphoglucohydrolase (rxn00608_c), EC 3.2.1.86
   H2O + cellobiose 6-phoshate => D-Glucose + D-glucose-6-phosphate  (cytosol)
   Genes: 1613_._136_._peg_._937 or 1613_._136_._peg_._937

228. 8-methyl-trans-non-2-enoyl-ACP:NAD+ oxidoreductase (A-specific) (rxn05447_c), EC 1.3.1.0
   NADH + H+ + 8-methyl-trans-non-2-enoyl-ACP => NAD + 8-methyl-nonanoyl-ACP  (cytosol)
   Genes: 1613_._136_._peg_._48

229. 8-methyl-nonanoyl-ACP:malonyl-[acyl-carrier-protein] C-acyltransferase (decarboxylating) (rxn05421_c), EC 2.3.1.0
   Malonyl-acyl-carrierprotein- + 8-methyl-nonanoyl-ACP => CO2 + ACP + 10-methyl-3-oxo-undecanoyl-ACP  (cytosol)
   Genes: 1613_._136_._peg_._54 and 1613_._136_._peg_._58

230. Undecaprenyl-diphospho-N-acetylmuramoyl-(N-acetylglucosamine)- (rxn03409_c), EC 6.3.1.2
   ATP + NH3 + Undecaprenyl-diphospho-N-acetylmuramoyl--N-acetylglucosamine-L-ala-D-glu-meso-2-6-diaminopimeloyl-D-ala-D-ala => ADP + Phosphate + H+ + Undecaprenyl-diphospho-N-acetylmuramoyl-(N-acetylglucosamine)-L-alanyl-D-glutaminyl-meso-2,6-diaminopimeloyl-D-alanyl-D-alanine  (cytosol)
   Genes: 1613_._136_._peg_._401

231. adenylate kinase (Inorganic triphosphate) (rxn10052_c)
   AMP + Triphosphate <=> ADP + PPi  (cytosol)
   Genes: 1613_._136_._peg_._1318

232. rxn04133 (rxn04133_c)
   H2O + 5-Hydroxyisourate => CO2 + H+ + Allantoin  (cytosol)

233. Nomega,Nomega'-dimethyl-L-arginine dimethylamidohydrolase (rxn01819_c), EC 3.5.3.18
   H2O + NG,NG-Dimethyl-L-arginine => Citrulline + (CH3)2NH  (cytosol)
   Genes: 1613_._136_._peg_._311

234. Acetamide amidohydrolase (rxn00231_c), EC 3.5.1.4
   H2O + Acetamide => NH3 + Acetate  (cytosol)
   Genes: 1613_._136_._peg_._27

235. hydrogen peroxide reductase (thioredoxin) (rxn09296_c), EC 1.11.1.-
   H2O2 + trdrd => 2 H2O + trdox  (cytosol)
   Genes: Thioredoxin or Thioredoxin or Thioredoxin or Thioredoxin

236. trans-Octodec-2-enoyl-ACP:NAD+ oxidoreductase (A-specific) (rxn05464_c), EC 1.3.1.0
   NADH + H+ + trans-Octodec-2-enoyl-ACP => NAD + Octodecanoyl-ACP  (cytosol)
   Genes: 1613_._136_._peg_._48

237. isotetradecanoyl-Diacylglycerol kinase (rxn10255_c), EC 2.7.1.107
   ATP + 1,2-Diisotetradecanoyl-sn-glycerol <=> ADP + 1,2-diisotetradecanoyl-sn-glycerol 3-phosphate  (cytosol)
   Genes: 1613_._136_._peg_._1755

238. isotetradecanoyl-phosphatidate cytidylyltransferase (rxn10222_c), EC 2.7.7.41
   CTP + 1,2-diisotetradecanoyl-sn-glycerol 3-phosphate <=> PPi + H+ + CDP-1,2-diisotetradecanoylglycerol  (cytosol)
   Genes: 1613_._136_._peg_._1192

239. rxn06759 (rxn06759_c), EC 2.4.99.8
   CMP-N-acetylneuraminate + GM1 <=> CMP + H+ + GD1b  (cytosol)
   Genes: 1613_._136_._peg_._416

240. S-Alkyl-L-cysteine S-oxide alkyl-sulfenate-lyase (rxn06517_c), EC 4.4.1.4
   S-Alkyl-L-cysteine S-oxide <=> Dehydroalanine + Alkyl sulfenate  (cytosol)
   Genes: 1613_._136_._peg_._1724

241. diacylglycerol kinase (n-C14:0) (rxn08295_c), EC 2.7.1.107
   ATP + 1,2-Diacyl-sn-glycerol ditetradecanoyl <=> ADP + 1,2-ditetradecanoyl-sn-glycerol 3-phosphate  (cytosol)
   Genes: 1613_._136_._peg_._1755

242. CDP-diacylglycerol synthetase (n-C14:0) (rxn08307_c), EC 2.7.7.41
   CTP + 1,2-ditetradecanoyl-sn-glycerol 3-phosphate <=> PPi + H+ + CDP-1,2-ditetradecanoylglycerol  (cytosol)
   Genes: 1613_._136_._peg_._1192

243. 2-dehydropantoate formaldehyde-lyase (3-methyl-2-oxobutanoate-forming) (rxn00905_c), EC 2.1.2.11, 4.1.2.12
   2-Dehydropantoate <=> Formaldehyde + 3-Methyl-2-oxobutanoate  (cytosol)
   Genes: 1613_._136_._peg_._616

244. formaldehyde:NAD+ oxidoreductase (mycothiol-formylating) (rxn03618_c), EC 1.2.1.-, 1.2.1.66
   NAD + Formaldehyde + Mycothiol <=> NADH + H+ + S-Formylmycothiol  (cytosol)
   Genes: 1613_._136_._peg_._1607

245. diacylglycerol kinase (n-C16:1) (rxn08298_c), EC 2.7.1.107
   ATP + 1,2-Diacyl-sn-glycerol dihexadec-9-enoyl <=> ADP + 1,2-dihexadec-9-enoyl-sn-glycerol 3-phosphate  (cytosol)
   Genes: 1613_._136_._peg_._1755

246. CDP-diacylglycerol synthetase (n-C16:1) (rxn08310_c), EC 2.7.7.41
   CTP + 1,2-dihexadec-9-enoyl-sn-glycerol 3-phosphate <=> PPi + H+ + CDP-1,2-dihexadec-9-enoylglycerol  (cytosol)
   Genes: 1613_._136_._peg_._1192

247. (S)-2-methylbutanoyl-CoA:oxygen 2,3-oxidoreductase (rxn02268_c), EC 1.3.99.2
   2 H2O + 2 Tiglyl-CoA => O2 + 2 2-Methylbutyryl-CoA  (cytosol)

248. 2-octaprenyl-6-methoxyphenol hydroxylase (rxn12224_c)
   O2 + 2-Octaprenyl-6-methoxyphenol => H2O + 2-Octaprenyl-6-methoxy-1,4-benzoquinone  (cytosol)

249. stearoyl-UDP-glucosyltransferase (monoglucosyl) (rxn10282_c)
   UDP-glucose + 1,2-Diacyl-sn-glycerol dioctadecanoyl => UDP + Monoglucosyl-1,2 distearoylglycerol  (cytosol)

250. stearoyl-UDP-glucosyltransferase (diglucosyl) (rxn10273_c)
   UDP-glucose + Monoglucosyl-1,2 distearoylglycerol => UDP + Diglucosyl-1,2 distearoylglycerol  (cytosol)

251. stearoyl-lipoteichoic acid synthesis (n=24), linked, unsubstituted (rxn10291_c), EC 2.7.8.12
   24 CDPglycerol + Diglucosyl-1,2 distearoylglycerol => 24 CMP + 24 H+ + Stearoyllipoteichoic acid (n=24), linked, unsubstituted  (cytosol)

252. stearoyl-lipoteichoic acid synthesis (n=24), linked, glucose substituted (rxn10300_c), EC 2.4.1.52
   24 UDP-glucose + Stearoyllipoteichoic acid (n=24), linked, unsubstituted <=> 24 UDP + Stearoyllipoteichoic acid (n=24), linked, glucose substituted  (cytosol)
   Genes: 1613_._136_._peg_._130 or 1613_._136_._peg_._131

253. stearoyl-lipoteichoic acid synthesis (n=24), unlinked, D-alanine substituted (rxn10318_c)
   24 ATP + 24 D-Alanine + Stearoyllipoteichoic acid (n=24), linked, unsubstituted => 24 PPi + 24 AMP + 48 H+ + Stearoyllipoteichoic acid (n=24), linked, D-alanine substituted  (cytosol)
   Genes: 1613_._136_._peg_._1795

254. stearoyl-lipoteichoic acid synthesis (n=24), linked, N-acetylglucosamine substituted (rxn10309_c), EC 2.7.8.-
   24 UDP-N-acetylglucosamine + Stearoyllipoteichoic acid (n=24), linked, unsubstituted => 24 UDP + Stearoyllipoteichoic acid (n=24), linked, N-acetyl-D-glucosamine  (cytosol)

255. Lysophospholipase L1 (2-acylglycerophosphoglycerol, n-C18:0) (periplasm) (rxn08815_c), EC 3.1.1.5
   H+ + ocdca + Glycerophosphoglycerol => H2O + 1-Acyl-sn-glycero-3-phosphoglycerol octadecanoyl  (cytosol)

256. Phospholipase A2 (phosphatidylglycerol, n-C18:0) (periplasm) (rxn09163_c), EC 3.1.1.4
   H+ + ocdca + 1-Acyl-sn-glycero-3-phosphoglycerol octadecanoyl => H2O + Phosphatidylglycerol dioctadecanoyl  (cytosol)

257. stearoyl-cardiolipin synthase (rxn10336_c)
   2 Phosphatidylglycerol dioctadecanoyl => Glycerol + Stearoylcardiolipin (B. subtilis)  (cytosol)

258. CDP-glycerol:poly(glycerophosphate) glycerophosphotransferase (rxn10192_c), EC 2.7.8.12
   45 CDPglycerol + N-Acetyl-beta-D-mannosaminyl-1,4-N-acetyl-D- glucosaminyldiphosphoundecaprenol => 45 CMP + 45 H+ + Prenol-45n teichoic acid  (cytosol)

259. Poly(glycerol-phosphate) alpha-glucosyltransferase (rxn10193_c), EC 2.4.1.52
   45 UDP-glucose + Prenol-45n teichoic acid <=> 45 UDP + Prenol-45n teichoic acid-glucose substituted  (cytosol)
   Genes: 1613_._136_._peg_._130 or 1613_._136_._peg_._131

260. D-alanine-poly(phosphoribitol) ligase (rxn10191_c), EC 6.1.1.13
   45 ATP + 45 D-Alanine + Prenol-45n teichoic acid => 45 PPi + 45 AMP + 90 H+ + Prenol-45n teichoic acid-alanine substituted  (cytosol)
   Genes: 1613_._136_._peg_._1792 and 1613_._136_._peg_._1793 and 1613_._136_._peg_._1795

261. trans-hexaprenyltranstransferase (rxn03891_c), EC 2.5.1.-, 2.5.1.30
   Isopentenyldiphosphate + all-trans-Hexaprenyl diphosphate => PPi + H+ + all-trans-Heptaprenyl diphosphate  (cytosol)

262. rxn12008 (rxn12008_c), EC 2.5.1.-
   Isopentenyldiphosphate + all-trans-Heptaprenyl diphosphate => PPi + H+ + Farnesylfarnesylgeraniol  (cytosol)

263. anteisoheptadecanoyl-UDP-glucosyltransferase (monoglucosyl) (rxn10284_c)
   UDP-glucose + 1,2-Dianteisoheptadecanoyl-sn-glycerol => UDP + Monoglucosyl-1,2 dianteisoheptadecanoylglycerol  (cytosol)

264. anteisoheptadecanoyl-UDP-glucosyltransferase (diglucosyl) (rxn10275_c)
   UDP-glucose + Monoglucosyl-1,2 dianteisoheptadecanoylglycerol => UDP + Diglucosyl-1,2 dianteisoheptadecanoylglycerol  (cytosol)

265. anteisoheptadecanoyl-lipoteichoic acid synthesis (n=24), linked, unsubstituted (rxn10293_c), EC 2.7.8.12
   24 CDPglycerol + Diglucosyl-1,2 dianteisoheptadecanoylglycerol => 24 CMP + 24 H+ + Anteisoheptadecanoyllipoteichoic acid (n=24), linked, unsubstituted  (cytosol)

266. anteisoheptadecanoyl-lipoteichoic acid synthesis (n=24), linked, glucose substituted (rxn10302_c), EC 2.4.1.52
   24 UDP-glucose + Anteisoheptadecanoyllipoteichoic acid (n=24), linked, unsubstituted <=> 24 UDP + Anteisoheptadecanoyllipoteichoic acid (n=24), linked, glucose substituted  (cytosol)
   Genes: 1613_._136_._peg_._130 or 1613_._136_._peg_._131

267. anteisoheptadecanoyl-lipoteichoic acid synthesis (n=24), unlinked, D-alanine substituted (rxn10320_c)
   24 ATP + 24 D-Alanine + Anteisoheptadecanoyllipoteichoic acid (n=24), linked, unsubstituted => 24 PPi + 24 AMP + 48 H+ + Anteisoheptadecanoyllipoteichoic acid (n=24), linked, D-alanine substituted  (cytosol)
   Genes: 1613_._136_._peg_._1795

268. anteisoheptadecanoyl-lipoteichoic acid synthesis (n=24), linked, N-acetylglucosamine substituted (rxn10311_c), EC 2.7.8.-
   24 UDP-N-acetylglucosamine + Anteisoheptadecanoyllipoteichoic acid (n=24), linked, unsubstituted => 24 UDP + Anteisoheptadecanoyllipoteichoic acid (n=24), linked, N-acetyl-D-glucosamine  (cytosol)

269. Adenosine 3',5'-bisphosphate 3'-phosphohydrolase (rxn00137_c), EC 3.1.3.7
   H2O + Adenosine 3-5-bisphosphate => Phosphate + AMP  (cytosol)

270. isoheptadecanoyl-UDP-glucosyltransferase (monoglucosyl) (rxn10283_c)
   UDP-glucose + 1,2-Diisoheptadecanoyl-sn-glycerol => UDP + Monoglucosyl-1,2 diisoheptadecanoylglycerol  (cytosol)

271. isoheptadecanoyl-UDP-glucosyltransferase (diglucosyl) (rxn10274_c)
   UDP-glucose + Monoglucosyl-1,2 diisoheptadecanoylglycerol => UDP + Diglucosyl-1,2 diisoheptadecanoylglycerol  (cytosol)

272. isoheptadecanoyl-lipoteichoic acid synthesis (n=24), linked, unsubstituted (rxn10292_c), EC 2.7.8.12
   24 CDPglycerol + Diglucosyl-1,2 diisoheptadecanoylglycerol => 24 CMP + 24 H+ + Isoheptadecanoyllipoteichoic acid (n=24), linked, unsubstituted  (cytosol)

273. isoheptadecanoyl-lipoteichoic acid synthesis (n=24), linked, glucose substituted (rxn10301_c), EC 2.4.1.52
   24 UDP-glucose + Isoheptadecanoyllipoteichoic acid (n=24), linked, unsubstituted <=> 24 UDP + Isoheptadecanoyllipoteichoic acid (n=24), linked, glucose substituted  (cytosol)
   Genes: 1613_._136_._peg_._130 or 1613_._136_._peg_._131

274. isoheptadecanoyl-lipoteichoic acid synthesis (n=24), unlinked, D-alanine substituted (rxn10319_c)
   24 ATP + 24 D-Alanine + Isoheptadecanoyllipoteichoic acid (n=24), linked, unsubstituted => 24 PPi + 24 AMP + 48 H+ + Isoheptadecanoyllipoteichoic acid (n=24), linked, D-alanine substituted  (cytosol)
   Genes: 1613_._136_._peg_._1795

275. isoheptadecanoyl-lipoteichoic acid synthesis (n=24), linked, N-acetylglucosamine substituted (rxn10310_c), EC 2.7.8.-
   24 UDP-N-acetylglucosamine + Isoheptadecanoyllipoteichoic acid (n=24), linked, unsubstituted => 24 UDP + Isoheptadecanoyllipoteichoic acid (n=24), linked, N-acetyl-D-glucosamine  (cytosol)

276. TECA4S (rxn10197_c)
   H2O + 30 UDP-glucose + 30 UDP-N-acetyl-D-galactosamine => 30 UDP + 30 H+ + 30 UMP + tcam  (cytosol)

277. 2-octaprenylphenol hydroxylase (rxn12225_c)
   O2 + 2 2-Octaprenylphenol => 2 2-Octaprenyl-6-hydroxyphenol  (cytosol)

278. L-Serine hydro-lyase (adding homocysteine) (rxn00953_c), EC 4.2.1.22
   L-Serine + Homocysteine <=> H2O + Cystathionine  (cytosol)
   Genes: 1613_._136_._peg_._1407 or 1613_._136_._peg_._1407

279. Cystathionine L-homocysteine-lyase (deaminating) (rxn00950_c), EC 4.4.1.8
   H2O + Cystathionine => NH3 + Pyruvate + Homocysteine  (cytosol)
   Genes: 1613_._136_._peg_._1724

280. biotin-carboxyl-carrier-protein:carbon-dioxide ligase (ADP-forming) (rxn06672_c), EC 6.3.4.14
   ATP + H2CO3 + Holo-[carboxylase] <=> ADP + Phosphate + H+ + Carboxybiotin-carboxyl-carrier protein  (cytosol)
   Genes: (1613_._136_._peg_._173 or 1613_._136_._peg_._53) and (1613_._136_._peg_._174 or 1613_._136_._peg_._51) and 1613_._136_._peg_._46

281. Acetyl-CoA:carbon-dioxide ligase (ADP-forming) (rxn06673_c), EC 6.4.1.2
   Acetyl-CoA + Carboxybiotin-carboxyl-carrier protein => Malonyl-CoA + Holo-[carboxylase]  (cytosol)
   Genes: 1613_._136_._peg_._49 and 1613_._136_._peg_._50

282. S-Adenosyl-L-methionine:unsaturated-phospholipid methyltransferase (methenylating) (rxn06372_c), EC 2.1.1.16
   S-Adenosyl-L-methionine + Phospholipid olefinic fatty acid <=> S-Adenosyl-homocysteine + H+ + Phospholipid methylene fatty acid  (cytosol)
   Genes: 1613_._136_._peg_._548

283. S-adenosylmethione:2-demthylmenaquinone methyltransferase (menaquinone 7) (rxn13661_c)
   S-Adenosyl-homocysteine + H+ + Menaquinone 7 => S-Adenosyl-L-methionine + 2dmmq7  (cytosol)

284. 1,4-dihydroxy-2-naphthoate octaprenyltransferase (rxn05267_c)
   NADH + CO2 + PPi + H+ + 2dmmq7 => NAD + 1-4-Dihydroxy-2-naphthoate + all-trans-Heptaprenyl diphosphate  (cytosol)